Novobiocin biosynthesis - Roseburia sp. 831b
KEGG pathway rose00401
Organism: Roseburia sp. 831b (Prokaryotes > Bacteria > Clostridia > Roseburia)
The steps and any description are KEGG's general ones. This genome's genes are matched to them by orthology.
Only part of this genome's gene assignments is listed here.
Class: Metabolism > Biosynthesis of other secondary metabolites

## Reactions
  L-Tyrosine <=> 3-(4-Hydroxyphenyl)pyruvate. L-Tyrosine + 2-Oxoglutarate <=> 3-(4-Hydroxyphenyl)pyruvate + L-Glutamate (R00734, EC 2.6.1.9). Catalysed by histidinol-phosphate aminotransferase: hisC (BIV16_08770).
